A KEGG organism pathway
Organism: Bacillus sp. JS (Prokaryotes > Bacteria > Bacilli > Bacillus)
Derived from the reference map by orthology, which does not show that the pathway is active here.

Reactions
  L-Methionine => S-Adenosyl-L-methionine. Orthophosphate + Diphosphate + S-Adenosyl-L-methionine <=> ATP + L-Methionine + H2O (R00177, EC 2.5.1.6). Catalysed by S-adenosylmethionine synthetase: MY9_3058.
  3-Dehydroshikimate => 3,5-Dehydroshikimate. 3-Dehydroshikimate + NADP+ <=> 3,5-Dehydroshikimate + NADPH + H+ (R12885, EC 1.1.1.25). Catalysed by shikimate dehydrogenase: MY9_2592.

Name of this pathway: Biosynthesis of various plant secondary metabolites - Bacillus sp. JS
KEGG pathway bjs00999
Class: Metabolism > Biosynthesis of other secondary metabolites
